INTRACELLULAR DEMAND in an organism or community that the file does not name
Subsystem of reduced_model_S35 (LewisLabUCSD/iCHO3K), a genome-scale metabolic model of an organism or community that the file does not name. It holds 8 reactions.

Boundary reactions, nucleus, leaves the system: 1-alpha,25-dihydroxyvitamin d3.

Boundary reactions, cytosol, leaves the system: 4,6-dihydroxyquinoline.

Boundary reactions, endoplasmic reticulum, leaves the system: glucosyl, fucosyl-polypeptide; rac-4-hydroxy-4-o-(beta-d-glucuronide)-all-trans-retinoate; glycophosphatidylinositol (gpi) signal sequence (c-terminal peptide).

Boundary reactions, Golgi apparatus, leaves the system: n-acetylneuraminate, galactosyl, n-acetylglucosaminyl, fucosyl-polypeptide; alpha dystroglycan.

Boundary reactions, lysosome, leaves the system: protein-linked asparagine residue (n-glycosylation site).